Path2Models BMID000000140713: beta-Alanine metabolism
Organism: Desulfovibrio desulfuricans (strain ATCC 27774 / DSM 6949)
2 reactions and 3 genes.
The model assigns no subsystems; reactions are grouped by the KEGG pathway of their KEGG reaction, so a group may be only a fragment of its pathway. Arrows are two-way because the pipeline did not curate directions.

1. (R)-Pantoate:beta-alanine ligase (AMP-forming), EC 6.3.2.1
   H(+) + diphosphate(3-) + AMP + (R)-pantothenate <=> beta-alanine zwitterion + ATP + (R)-pantoate  (intracellular)
   Genes: Ddes_2286

2. L-aspartate 1-carboxy-lyase (beta-alanine-forming), EC 4.1.1.11, 4.1.1.15
   H(+) + L-aspartate(1-) <=> CO(2) + beta-alanine zwitterion  (intracellular)
   Genes: Ddes_0045 or Ddes_0982